Histidine metabolism in Lactiplantibacillus plantarum
Subsystem of Lactobacillus plantarum strain SNU.Lp177 (Tjmoutinho/Lactobacillus), a genome-scale metabolic model of Lactiplantibacillus plantarum. It holds 14 reactions and 14 genes.
The model file names no subsystems; reactions are grouped by the subsystem or pathway that their identifiers have in BiGG, VMH, KEGG or MetaCyc, so a group may be only a fragment of its pathway.

- 2-Oxoglutarate + L-histidinol-phosphate <=> L-Glutamate + imidazole acetol-phosphate in the cytosol. 5-Amino-2-oxopentanoate:2-oxoglutarate aminotransferase (EC 2.6.1.9), encoded by 1590_._151_._peg_._1553.
- L-Glutamate + Formamide => H2O + N-Formimino-L-glutamate in the cytosol. N-Formimino-L-glutamate formiminohydrolase (EC 3.5.3.8), encoded by 1590_._151_._peg_._1638.
- L-Glutamate + 5-Formiminotetrahydrofolate <=> Tetrahydrofolate + N-Formimino-L-glutamate in the cytosol. 5-Formiminotetrahydrofolate:L-glutamate N-formiminotransferase (EC 2.1.2.5), encoded by 1590_._151_._peg_._1996.
- ATP + PRPP => PPi + H+ + Phosphoribosyl-ATP in the cytosol. 1-(5-phospho-D-ribosyl)-ATP:diphosphate phospho-alpha-D-ribosyl-transferase (EC 2.4.2.17), encoded by 1590_._151_._peg_._1544.
- H2O + Phosphoribosyl-ATP => PPi + 2 H+ + Phosphoribosyl-AMP in the cytosol. Phosphoribosyl-ATP pyrophosphohydrolase (EC 3.6.1.31), encoded by 1590_._151_._peg_._1551 and 1590_._151_._peg_._1552.
- H2O + Phosphoribosyl-AMP <=> phosphoribosylformiminoaicar-phosphate in the cytosol. 1-(5-phospho-D-ribosyl)-AMP 1,6-hydrolase (EC 3.5.4.19), encoded by 1590_._151_._peg_._1551 and 1590_._151_._peg_._1552.
- H+ + phosphoribosylformiminoaicar-phosphate <=> phosphoribulosylformimino-AICAR-phosphate in the cytosol. N-(5'-Phospho-D-ribosylformimino)-5-amino-1- (5''-phospho-D-ribosyl)-4-imidazolecarboxamide ketol-isomerase (EC 5.3.1.16), encoded by 1590_._151_._peg_._1549.
- L-Glutamine + phosphoribulosylformimino-AICAR-phosphate => L-Glutamate + 2 H+ + D-erythro-imidazol-glycerol-phosphate + AICAR in the cytosol. Imidazole-glycerol-3-phosphate synthase (EC 2.4.2.-, 4.1.3.-, 4.3.2.10), encoded by 1590_._151_._peg_._1550.
- D-erythro-imidazol-glycerol-phosphate => H2O + imidazole acetol-phosphate in the cytosol. D-erythro-1-(Imidazol-4-yl)glycerol 3-phosphate hydro-lyase (EC 4.2.1.19), encoded by 1590_._151_._peg_._1547 or 1590_._151_._peg_._1171.
- H2O + L-histidinol-phosphate => Phosphate + L-Histidinol in the cytosol. L-Histidinol-phosphate phosphohydrolase (EC 3.1.3.15), encoded by 1590_._151_._peg_._1543.
- NAD + L-Histidinol <=> NADH + H+ + L-Histidinal in the cytosol. L-Histidinol:NAD+ oxidoreductase (EC 1.1.1.23), encoded by 1590_._151_._peg_._1546 or 1590_._151_._peg_._1546.
- H2O + NAD + L-Histidinal => NADH + 2 H+ + L-Histidine in the cytosol. L-Histidinal:NAD+ oxidoreductase (EC 1.1.1.23), encoded by 1590_._151_._peg_._1546 or 1590_._151_._peg_._1546.
- H2O + Anserine <=> beta-Alanine + 1-Methylhistidine in the cytosol. beta-Alanyl-N(pai)-methyl-L-histidine hydrolase (EC 3.4.13.20, 3.4.13.5), encoded by 1590_._151_._peg_._2352.
- H2O + N-Formyl-L-aspartate <=> L-Aspartate + Formate in the cytosol. N-Formyl-L-aspartate amidohydrolase (EC 3.5.1.15, 3.5.1.8), encoded by 1590_._151_._peg_._1073.

Genes: 1590_._151_._peg_._1553, 1590_._151_._peg_._1544, 1590_._151_._peg_._1543, 1590_._151_._peg_._1546, 1590_._151_._peg_._1551, 1590_._151_._peg_._1552, 1590_._151_._peg_._2352, 1590_._151_._peg_._1549, 1590_._151_._peg_._1073, 1590_._151_._peg_._1550, 1590_._151_._peg_._1638, 1590_._151_._peg_._1547, 1590_._151_._peg_._1171, 1590_._151_._peg_._1996